halo_metacycmodel_80 (Halo-GEM): detoxification of reactive carbonyls in chloroplasts
Organism: an organism that the file does not name
4 reactions and 2 genes.

1. methylglyoxal reductase
   methylglyoxal + NADPH + H+ -> acetol + NADP+  (system)
   Genes: g2736 or g2940

2. cis-3-hexenal reductase;cis-3-hexenal reducatase
   (Z)-3-hexanal + NADPH + H+ -> (3Z)-hex-3-en-1-ol + NADP+  (system)
   Genes: g2736
   Evidence: PMID 21169366

3. trans-2-hexenal reducatase;trans-2-hexenal reductase;trans-hexenal reductase, EC 1.1.1.2
   NADPH + H+ + (E)-2-hexenal -> NADP+ + (E)-2-hexenol  (system)
   Genes: g2736
   Evidence: PMID 21169366

4. trans-2-pentenal reductase;trans-2-pentenal reducatase;trans-pentenal reductase
   (E)-2-pentenal + NADPH + H+ -> (E)-2-pentenol + NADP+  (system)
   Genes: g2736
   Evidence: PMID 21169366

Genes: g2736, g2940